One subsystem of AGORA2 Ruminococcaceae nov ERR1204059, a genome-scale metabolic model of Ruminococcaceae nov ERR1204059, version 2.01: 18 reactions and 4 genes.

1. Hydrolysis of L-alanyl-L-aspartate, EC 3.4.11.23
   L-alanyl-L-aspartate + H2O ⇌ L-alanine + L-aspartate  (cytosol)
   Genes: ERR1204059.contigs.RAST.CDS.3546 or (ERR1204059.contigs.RAST.CDS.1402 or ERR1204059.contigs.RAST.CDS.2555) or ERR1204059.contigs.RAST.CDS.1676
   MetaNetX MNXR63966

2. Hydrolysis of L-alanyl-L-glutamine, EC 3.4.11.23
   L-alanyl-L-glutamine + H2O ⇌ L-alanine + L-glutamine  (cytosol)
   Genes: ERR1204059.contigs.RAST.CDS.3546 or (ERR1204059.contigs.RAST.CDS.1402 or ERR1204059.contigs.RAST.CDS.2555) or ERR1204059.contigs.RAST.CDS.1676
   MetaNetX MNXR63967

3. Hydrolysis of L-alanyl-L-glutamate, EC 3.4.11.23
   L-alanyl-L-glutamate + H2O ⇌ L-alanine + L-glutamate  (cytosol)
   Genes: ERR1204059.contigs.RAST.CDS.3546 or (ERR1204059.contigs.RAST.CDS.1402 or ERR1204059.contigs.RAST.CDS.2555) or ERR1204059.contigs.RAST.CDS.1676
   MetaNetX MNXR46338

4. Hydrolysis of L-alanylglycine, EC 3.4.11.23
   L-alanylglycine + H2O ⇌ L-alanine + Glycine  (cytosol)
   Genes: ERR1204059.contigs.RAST.CDS.3546 or (ERR1204059.contigs.RAST.CDS.1402 or ERR1204059.contigs.RAST.CDS.2555) or ERR1204059.contigs.RAST.CDS.1676
   MetaNetX MNXR63968

5. Hydrolysis of L-alanyl-L-histidine, EC 3.4.11.23
   L-alanyl-L-histidine + H2O ⇌ L-alanine + L-histidine  (cytosol)
   Genes: ERR1204059.contigs.RAST.CDS.3546 or (ERR1204059.contigs.RAST.CDS.2555 or ERR1204059.contigs.RAST.CDS.1402) or ERR1204059.contigs.RAST.CDS.1676
   MetaNetX MNXR63969

6. Hydrolysis of L-alanyl-L-leucine, EC 3.4.11.23
   L-alanyl-L-leucine + H2O ⇌ L-alanine + L-leucine  (cytosol)
   Genes: ERR1204059.contigs.RAST.CDS.3546 or (ERR1204059.contigs.RAST.CDS.2555 or ERR1204059.contigs.RAST.CDS.1402) or ERR1204059.contigs.RAST.CDS.1676
   MetaNetX MNXR14387

7. Hydrolysis of L-alanyl-L-threonine, EC 3.4.11.23
   L-alanyl-L-threonine + H2O ⇌ L-alanine + L-threonine  (cytosol)
   Genes: ERR1204059.contigs.RAST.CDS.3546 or (ERR1204059.contigs.RAST.CDS.1402 or ERR1204059.contigs.RAST.CDS.2555) or ERR1204059.contigs.RAST.CDS.1676
   MetaNetX MNXR80879

8. Hydrolysis of L-methionyl-L-alanine, EC 3.4.11.23
   H2O + L-methionyl-L-alanine ⇌ L-alanine + L-methionine  (cytosol)
   Genes: ERR1204059.contigs.RAST.CDS.3546 or (ERR1204059.contigs.RAST.CDS.1402 or ERR1204059.contigs.RAST.CDS.2555) or ERR1204059.contigs.RAST.CDS.1676
   MetaNetX MNXR80876

9. Hydrolysis of Glycyl-L-methionine, EC 3.4.11.23
   Glycyl-L-methionine + H2O ⇌ Glycine + L-methionine  (cytosol)
   Genes: ERR1204059.contigs.RAST.CDS.3546 or (ERR1204059.contigs.RAST.CDS.1402 or ERR1204059.contigs.RAST.CDS.2555) or ERR1204059.contigs.RAST.CDS.1676
   MetaNetX MNXR63965

10. Hydrolysis of Glycyl-L-asparagine, EC 3.4.11.23
   Glycyl-L-asparagine + H2O ⇌ L-asparagine + Glycine  (cytosol)
   Genes: ERR1204059.contigs.RAST.CDS.3546 or (ERR1204059.contigs.RAST.CDS.1402 or ERR1204059.contigs.RAST.CDS.2555) or ERR1204059.contigs.RAST.CDS.1676
   MetaNetX MNXR63971

11. Hydrolysis of Glycyl-L-aspartate, EC 3.4.11.23
   Glycyl-L-aspartate + H2O ⇌ L-aspartate + Glycine  (cytosol)
   Genes: ERR1204059.contigs.RAST.CDS.3546 or (ERR1204059.contigs.RAST.CDS.2555 or ERR1204059.contigs.RAST.CDS.1402) or ERR1204059.contigs.RAST.CDS.1676
   MetaNetX MNXR63975

12. Hydrolysis of Glycyl-L-glutamine, EC 3.4.11.23
   Glycyl-L-glutamine + H2O ⇌ L-glutamine + Glycine  (cytosol)
   Genes: ERR1204059.contigs.RAST.CDS.3546 or (ERR1204059.contigs.RAST.CDS.1402 or ERR1204059.contigs.RAST.CDS.2555) or ERR1204059.contigs.RAST.CDS.1676
   MetaNetX MNXR63972

13. Hydrolysis of Glycyl-L-glutamate, EC 3.4.11.23
   Glycyl-L-glutamate + H2O ⇌ L-glutamate + Glycine  (cytosol)
   Genes: ERR1204059.contigs.RAST.CDS.3546 or (ERR1204059.contigs.RAST.CDS.2555 or ERR1204059.contigs.RAST.CDS.1402) or ERR1204059.contigs.RAST.CDS.1676
   MetaNetX MNXR63973

14. Hydrolysis of Glycylleucine, EC 3.4.11.2
   Glycylleucine + H2O ⇌ Glycine + L-leucine  (cytosol)
   Genes: ERR1204059.contigs.RAST.CDS.3546 or (ERR1204059.contigs.RAST.CDS.2555 or ERR1204059.contigs.RAST.CDS.1402) or ERR1204059.contigs.RAST.CDS.1676
   MetaNetX MNXR100349

15. Hydrolysis of Glycylphenylalanine, EC 3.4.11.2
   Glycylphenylalanine + H2O ⇌ Glycine + L-phenylalanine  (cytosol)
   Genes: ERR1204059.contigs.RAST.CDS.3546 or (ERR1204059.contigs.RAST.CDS.1402 or ERR1204059.contigs.RAST.CDS.2555) or ERR1204059.contigs.RAST.CDS.1676
   MetaNetX MNXR100357

16. Hydrolysis of Prolylglycine, EC 3.4.13.18
   Glycylproline + H2O ⇌ Glycine + L-proline  (cytosol)
   Genes: ERR1204059.contigs.RAST.CDS.3546 or (ERR1204059.contigs.RAST.CDS.2555 or ERR1204059.contigs.RAST.CDS.1402) or ERR1204059.contigs.RAST.CDS.1676
   MetaNetX MNXR100360

17. Hydrolysis of Glycyl-L-tyrosine, EC 3.4.11.23
   Glycyl-L-tyrosine + H2O ⇌ Glycine + L-tyrosine  (cytosol)
   Genes: ERR1204059.contigs.RAST.CDS.3546 or (ERR1204059.contigs.RAST.CDS.1402 or ERR1204059.contigs.RAST.CDS.2555) or ERR1204059.contigs.RAST.CDS.1676
   MetaNetX MNXR29607

18. Gly-Cys aminopeptidase
   Gly-Cys + H2O → L-cysteine + Glycine  (cytosol)
   Genes: ERR1204059.contigs.RAST.CDS.3546 or (ERR1204059.contigs.RAST.CDS.1402 or ERR1204059.contigs.RAST.CDS.2555) or ERR1204059.contigs.RAST.CDS.1676
   MetaNetX MNXR29604

Genes: ERR1204059.contigs.RAST.CDS.3546, ERR1204059.contigs.RAST.CDS.1402, ERR1204059.contigs.RAST.CDS.2555, ERR1204059.contigs.RAST.CDS.1676

Subsystem: Peptide metabolism